Exchange and demand reactions in an organism or community that the file does not name
Subsystem of Model Exported from COBRA Toolbox (FLAGlab/MetaPeNTACore), a genome-scale metabolic model of an organism or community that the file does not name. It holds 63 reactions.

Boundary reactions, extracellular space, both ways: stearate; L-histidine; glycine; succinate; L-lysine; L-proline; L-ascorbate; hydrogencarbonate; citrate; L-isoleucine; beta-D-fructofuranose; L-phenylalanine; sulfate; L-valine; pyridoxal 5'-phosphate; (S)-malate; phosphate; linoleate; H2O; L-leucine; L-aspartate; CO2; oxygen; L-serine; L-asparagine; L-tyrosine; L-methionine; nitrate; FAD; S-adenosyl-L-homocysteine; choline; L-glutamate; L-glutamine; palmitate; beta-D-glucopyranose; L-arginine; oxaloacetate; L-threonine; L-cysteine; L-alanine; 5,6,7,8-tetrahydrofolate; L-tryptophan; oleate; H+; sucrose; myo-inositol; a reduced [NADPH-hemoprotein reductase].
Boundary reactions, cytosol, enters the system: hn; RedPlastocyanins.
Boundary reactions, extracellular space, enters the system: OxiPlastocyanins.
Boundary reactions, extracellular space, leaves the system: RedPlastocyanins.
Boundary reactions, cytosol, leaves the system: OxiPlastocyanins; linamarin; lotaustralin; Jasmonoyl-Isoleucines; a jasmonate-valine; 4-hydroxybutanoic acid; (3R, 7S)-12COOH-JA-Ile; cis-12-hydroxyjasmonate 12-O-β-D-glucoside.
Boundary reactions, cytosol, both ways: jasmonic acid; (+)-7-epi-jasmonoyl-L-isoleucine; 4-Coumarate; 4-Coumaroyl-CoA.